SRR9206296.asm1 (Gibbons-Lab/2021_microbiome_course_data): Iron uptake and metabolism
Organism: an organism or community that the file does not name
6 reactions and 4 genes.
The model file names no subsystems; reactions are grouped by the subsystem or pathway that their identifiers have in BiGG, VMH, KEGG or MetaCyc, so a group may be only a fragment of its pathway.

reaction | equation | compartment | EC | gene rule | PMID
FE3DCIT2abcpp: Iron transport from ferric dicitrate via ABC system  periplasm | ATP [cytosol] + Fe(III)dicitrate [periplasm] + H2O [cytosol] → ADP [cytosol] + Fe(III)dicitrate [cytosol] + H+ [cytosol] + Phosphate [cytosol] | several | - | k141_64_194 or (k141_50_275 and k141_50_276) | -
FE3DCITCH: Ferric dicitrate chelation | 2 Citrate + Iron (Fe3+) ⇌ Fe(III)dicitrate | cytosol | - | none (spontaneous) | -
FE3PYOVD2tonex: Ferrypioverdine  Pputida specific  Ton dependent transport | Ferrypyoverdine P putida KT2440 specific [extracellular space] + H+ [periplasm] → Ferrypyoverdine P putida KT2440 specific [periplasm] + H+ [cytosol] | several | - | - | -
FE3PYOVDDR2: Ferrypyoverdine  dissociation reduction  Pputida specific | 2 Ferrypyoverdine P putida KT2440 specific + Reduced pyrroloquinoline-quinone ⇌ 2 Fe2+ + 2 H+ + Pyrroloquinoline-quinone + 2 Pyoverdine P putida specific | periplasm | - | - | -
PYOVD2tex: Pyoverdine export system | ATP [cytosol] + H2O [cytosol] + Pyoverdine P putida specific [periplasm] → ADP [cytosol] + H+ [cytosol] + Phosphate [cytosol] + Pyoverdine P putida specific [extracellular space] | several | - | k141_64_8 | -
FE3PYOVDL2: Ferripyoverdine complex formation  P putida KT2440 specific | Iron (Fe3+) + Pyoverdine P putida specific ⇌ Ferrypyoverdine P putida KT2440 specific | extracellular space | - | none (spontaneous) | -